Linoleate metabolism in Homo sapiens
Subsystem of Th1_Cell_SpecificModel (HelikarLab/COMO), a genome-scale metabolic model of Homo sapiens. It holds 7 reactions and 1 gene.

1. Microsomal Epoxide Hydrolase (RE3258C), EC 3.3.2.9
   (9Z)-12,13-Epoxyoctadecenoic acid (12(13)-EpOME) + H2O <-> 12,13-Hydroxyoctadec-9(Z)-Enoate  (cytoplasm)
   Genes: EPHX2

2. Microsomal Epoxide Hydrolase (RE3259C), EC 3.3.2.9
   9,10-Epoxyoctadecenoic acid (9(10)-EpOME) + H2O <-> 9,10-Hydroxyoctadec-12(Z)-Enoate  (cytoplasm)
   Genes: EPHX2

3. RE3411 (RE3411C), EC 6.2.1.3
   13-L-Hydroperoxylinoleic Acid + H2O + H+ <-> Nonanoic Acid + 4-Hydroperoxy-2-Nonenal  (cytoplasm)

4. RE2346 (RE2346C)
   4-Hydroperoxy-2-Nonenal <-> 4-Oxo-2-Nonenal + H2O  (cytoplasm)

5. RE3420 (RE3420C), EC 1.2.1.3
   1-Hydroperoxy-8-Carboxyoctyl 3,4-Epoxynon-(2E)-Enyl Ether <-> Azelaic Acid + 4-Oxo-2-Nonenal + 5 H+  (cytoplasm)

6. RE3417 (RE3417C), EC 1.2.1.3
   1-Hydroperoxy-8-Carboxyoctyl 3,4-Epoxynon-(2E)-Enyl Ether <-> Azelaic Acid + 3,4-Epoxynonanal + 3 H+  (cytoplasm)

7. RE3413 (RE3413C), EC 6.2.1.3
   4-Hydroxy-2-Nonenal <-> 3,4-Epoxynonanal  (cytoplasm)